One subsystem of Staphylococcus_aureus_subsp._aureus_USA300_TCH1516_GCF_000017085.1 (wupeng1998/PEAR), a genome-scale metabolic model of Staphylococcus aureus subsp. aureus USA300: 4 reactions and 4 genes.
The model file names no subsystems; reactions are grouped by the subsystem or pathway that their identifiers have in BiGG, VMH, KEGG or MetaCyc, so a group may be only a fragment of its pathway.

1. GTP 3',8-cyclase [(8S)-3',8-cyclo-7,8-dihydroguanosine 5'-triphosphate-forming]
   Reduced acceptor, AH2, Hydrogen-donor, Donor + S-Adenosyl-L-methionine + GTP -> (8S)-3',8-cyclo-7,8-dihydroguanosine 5'-triphosphate + Acceptor, Hydrogen-acceptor, A, Oxidized donor + 5'-Deoxyadenosine + L-Methionine  (cytosol)
   Genes: WP_000230173.1

2. thiocarboxylated molybdopterin synthase:cyclic pyranopterin phosphate sulfurtransferase
   2 Thiocarboxy-[sulfur-carrier protein], [Sulfur-carrier protein]-Gly-NH-CH2-C(O)SH + Cyclic pyranopterin monophosphate -> 2 Sulfur-carrier protein, [Sulfur-carrier protein], [Sulfur-carrier protein]-Gly-Gly + Molybdopterin  (cytosol)
   Genes: WP_000808500.1 or WP_000808500.1

3. Dihydroneopterin aldolase
   1198 Dihydroneopterin -> 1198 2 Amino 4 hydroxy 6 hydroxymethyl 7 8 dihydropteridine + 1198 Glycolaldehyde  (cytosol)
   Genes: WP_001154302.1

4. ATP:2-amino-4-hydroxy-6-hydroxymethyl-7,8-dihydropteridine 6'-pyrophosphotransferase
   1198 2 Amino 4 hydroxy 6 hydroxymethyl 7 8 dihydropteridine + 1198 ATP -> 1198 2 Amino 4 hydroxy 6 hydroxymethyl 7 8 dihydropteridine diphosphate C7H8N5O8P2 + 1198 AMP  (cytosol)
   Genes: WP_000613716.1

Genes: WP_000230173.1, WP_000808500.1, WP_000613716.1, WP_001154302.1

Subsystem: Folate biosynthesis